# Thiamine metabolism - Serratia sp. UGAL515B_01
KEGG pathway seru00730
Organism: Serratia sp. UGAL515B_01 (Prokaryotes > Bacteria > Enterobacteria > Serratia)
The steps and any description are KEGG's general ones. This genome's genes are matched to them by orthology.
Only part of this genome's gene assignments is listed here.
Class: Metabolism > Metabolism of cofactors and vitamins

## Reactions
- Adenylyl-[sulfur-carrier protein] => Thiocarboxy-[sulfur-carrier protein]. [Enzyme]-S-sulfanylcysteine + Adenylyl-[sulfur-carrier protein] + Reduced acceptor <=> AMP + Thiocarboxy-[sulfur-carrier protein] + [Enzyme]-cysteine + Acceptor (R07461, EC 2.8.1.4). Catalysed by tRNA uracil 4-sulfurtransferase: thiI (OK023_13300).
- L-Tyrosine => Iminoglycine. L-Tyrosine + S-Adenosyl-L-methionine + Reduced acceptor <=> Iminoglycine + 4-Cresol + 5'-Deoxyadenosine + L-Methionine + Acceptor (R10246, EC 4.1.99.19). Catalysed by 2-iminoacetate synthase: thiH (OK023_00390).
- 1-Deoxy-D-xylulose 5-phosphate + Iminoglycine + Thiocarboxy-[sulfur-carrier protein] => 2-[(2R,5Z)-2-Carboxy-4-methylthiazol-5(2H)-ylidene]ethyl phosphate. 1-Deoxy-D-xylulose 5-phosphate + Iminoglycine + Thiocarboxy-[sulfur-carrier protein] <=> 2-[(2R,5Z)-2-Carboxy-4-methylthiazol-5(2H)-ylidene]ethyl phosphate + Sulfur-carrier protein + 2 H2O (R10247, EC 2.8.1.10). Catalysed by thiazole synthase: OK023_00395.
- Thiamin monophosphate => Thiamin diphosphate. ATP + Thiamin monophosphate <=> ADP + Thiamin diphosphate (R00617, EC 2.7.4.16). Catalysed by thiamine-monophosphate kinase: thiL (OK023_13325).

## Modules complete in this genome
- Thiamine biosynthesis, prokaryotes, AIR (+ DXP/tyrosine) => TMP/TPP (M00127)
